Cell wall biosynthesis in Streptococcus pneumoniae GA40410
Subsystem of AGORA2 Streptococcus pneumoniae GA40410, a genome-scale metabolic model of Streptococcus pneumoniae GA40410, version 2.01. It holds 52 reactions and 20 genes.

reaction | equation | compartment | EC | gene rule | PMID
CDPGLYCGPT: CDP-glycerol polyglycerophosphate glycerophosphotransferase | N-Acetyl-beta-D-mannosaminyl-1,4-N-acetyl-D- glucosaminyldiphosphoundecaprenol + 45 CDPglycerol <-> 45 CMP + 45 H+ + Prenol-45n teichoic acid | cytosol | - | - | -
ALAPGPL: D-alanine-polyphosphoribitol ligase | 45 D-alanine + 45 ATP + Prenol-45n teichoic acid -> 45 AMP + 45 H2O + 45 Diphosphate + Prenol-45n teichoic acid-alanine substituted | cytosol | - | CN43_RS13740 and CN43_RS13735 and CN43_RS13745 and CN43_RS13730 | -
TECAAE: Teichoic acid D-alanine substituted export | Peptidoglycan polymer (n-1 subunits) + Prenol-45n teichoic acid-alanine substituted <-> glycerol teichoic acid (n=45), linked, D-ala substituted + Undecaprenyl phosphate | cytosol | - | - | -
ACGAMT: UDP-N-acetylglucosamine:undecaprenylphosphate N-acetylglucosamine -1-phosphate transferase | UDP-N-acetyl-alpha-D-glucosamine(2-) + Undecaprenyl phosphate -> UMP + Undecaprenyl diphospho N-acetyl-glucosamine | cytosol | 2.7.8.33 | - | -
TECA4S: Minor teichoic acid synthesis (n=30) | H2O + 30 UDP-N-acetyl-D-galactosamine(2-) + 30 UDPglucose <-> minor teichoic acid (acetylgalactosamine glucose phosphate, n=30) + 30 UDP + 30 UMP | cytosol | - | - | -
PAPPT2: phospho-N-acetylmuramoyl-pentapeptide-transferase (gamma-glutamate) | UDP-N-acetylmuramoyl-L-alanyl-gamma-D-glutamyl-L-lysyl-D-alanyl-D-alanine + Undecaprenyl phosphate -> Undecaprenyl-diphospho-N-acetylmuramoyl-L-alanyl-gamma-D-glutamyl-L-lysyl-D-alanyl-D-alanine + UMP | cytosol | 2.7.8.13 | CN43_RS04980 | -
UAGPT2: UDP-N-acetylglucosamine-N-acetylmuramyl-(pentapeptide)pyrophosphoryl-undecaprenol N-acetylglucosamine transferase | Undecaprenyl-diphospho-N-acetylmuramoyl-L-alanyl-gamma-D-glutamyl-L-lysyl-D-alanyl-D-alanine + UDP-N-acetyl-alpha-D-glucosamine(2-) -> H+ + Undecaprenyl-diphospho-N-acetylmuramoyl-(N-acetylglucosamine)-L-alanyl-gamma-D-glutamyl-L-lysyl-D-alanyl-D-alanine + UDP | cytosol | 2.4.1.227 | CN43_RS06545 | -
GLNSP2: glutamine synthetase (uaaGgla) | ATP + Ammonium + Undecaprenyl-diphospho-N-acetylmuramoyl-(N-acetylglucosamine)-L-alanyl-gamma-D-glutamyl-L-lysyl-D-alanyl-D-alanine -> ADP + H+ + phosphate + Undecaprenyl-diphospho-N-acetylmuramoyl-(N-acetylglucosamine)-L-alanyl-D-isoglutaminyl-L-lysyl-D-alanyl-D-alanine | cytosol | 6.3.1.2 | CN43_RS05665 | -
PAPPT3: phospho-N-acetylmuramoyl-pentapeptide-transferase (meso-2,6-diaminopimelate) | Undecaprenyl phosphate + UDP-N-acetylmuramoyl-L-alanyl-D-glutamyl-meso-2,6-diaminopimeloyl-D-alanyl-D-alanine -> Undecaprenyl-diphospho-N-acetylmuramoyl-L-alanyl-D-glutamyl-meso-2,6-diaminopimeloyl-D-alanyl-D-alanine + UMP | cytosol | 2.7.8.13 | CN43_RS04980 | -
UAGPT3: UDP-N-acetylglucosamine-N-acetylmuramyl-(pentapeptide)pyrophosphoryl-undecaprenol N-acetylglucosamine transferase | UDP-N-acetyl-alpha-D-glucosamine(2-) + Undecaprenyl-diphospho-N-acetylmuramoyl-L-alanyl-D-glutamyl-meso-2,6-diaminopimeloyl-D-alanyl-D-alanine -> H+ + Undecaprenyl-diphospho-N-acetylmuramoyl-(N-acetylglucosamine)-L-ala-D-glu-meso-2,6-diaminopimeloyl-D-ala-D-ala + UDP | cytosol | 2.4.1.227 | CN43_RS06545 | -
GLNSP3: glutamine synthetase (uaagmda) | ATP + Ammonium + Undecaprenyl-diphospho-N-acetylmuramoyl-(N-acetylglucosamine)-L-ala-D-glu-meso-2,6-diaminopimeloyl-D-ala-D-ala -> ADP + H+ + phosphate + Undecaprenyl-diphospho-N-acetylmuramoyl-(N-acetylglucosamine)-L-alanyl-D-glutaminyl-meso-2,6-diaminopimeloyl-D-alanyl-D-alanine | cytosol | 6.3.1.2 | CN43_RS05665 | -
PEPGLY: Peptidoglycan subunit synthesis | Peptidoglycan polymer (n-1 subunits) + H+ + Undecaprenyl-diphospho-N-acetylmuramoyl-(N-acetylglucosamine)-L-ala-D-glu-meso-2,6-diaminopimeloyl-D-ala-D-ala -> Peptidoglycan polymer (n subunits) + CO2 + Undecaprenyl diphosphate | cytosol | - | CN43_RS13360 or CN43_RS05110 or CN43_RS12835 | -
UDCPDP: undecaprenyl-diphosphatase | H2O + Undecaprenyl diphosphate -> H+ + phosphate + Undecaprenyl phosphate | cytosol | 3.6.1.27 | - | -
TECAGE: Teichoic acid glucose substituted export | Peptidoglycan polymer (n-1 subunits) + Prenol-45n teichoic acid-glucose substituted <-> glycerol teichoic acid (n=45), linked, glucose substituted + Undecaprenyl phosphate | cytosol | - | - | -
TECAUE: Teichoic acid unsubstituted export | Peptidoglycan polymer (n-1 subunits) + Prenol-45n teichoic acid <-> glycerol teichoic acid (n=45), linked, unsubstituted + Undecaprenyl phosphate | cytosol | - | - | -
PGPGT: Polyglycerol-phosphate alpha-glucosyltransferase | Prenol-45n teichoic acid + 45 UDPglucose <-> 45 H+ + Prenol-45n teichoic acid-glucose substituted + 45 UDP | cytosol | - | - | -
G1PACT: glucosamine-1-phosphate N-acetyltransferase | Acetyl-CoA + D-Glucosamine 1-phosphate -> N-Acetyl-D-glucosamine 1-phosphate + CoA + H+ | cytosol | 2.3.1.157 | 760805.3.959_5_4.peg | -
GLNSP1: glutamine synthetase (uaaAgld) | ATP + Ammonium + Undecaprenyl-diphospho-N-acetylmuramoyl-(N-acetylglucosamine)-L-alanyl-D-glutamyl-L-lysyl-D-alanyl-D-alanine -> ADP + H+ + phosphate + Undecaprenyl-diphospho-N-acetylmuramoyl-(N-acetylglucosamine)-L-alanyl-D-glutaminyl-L-lysyl-D-alanyl-D-alanine | cytosol | 6.3.1.2 | CN43_RS05665 | -
HDG3PACT: Hexadecanoyl(palmitoyl)-glycerol-3-phosphate O-acyltransferase | Glycerol 3-phosphate + fa6coa,Iso-C16:0 CoA Isohexadecanoyl-CoA <-> 1-hexadecanoyl-sn-glycerol 3-phosphate + CoA | cytosol | - | CN43_RS03695 and CN43_RS07315 | -
IHDUDPMG: isoheptadecanoyl-UDP-glucosyltransferase (monoglucosyl) | 1,2-Diisoheptadecanoyl-sn-glycerol + UDPglucose <-> H+ + Monoglucosyl-1,2 diisoheptadecanoylglycerol + UDP | cytosol | - | - | -
IHDUDPG: isoheptadecanoyl-UDP-glucosyltransferase (diglucosyl) | Monoglucosyl-1,2 diisoheptadecanoylglycerol + UDPglucose <-> Diglucosyl-1,2 diisoheptadecanoylglycerol + H+ + UDP | cytosol | - | - | -
TECA1SI17: isoheptadecanoyl-lipoteichoic acid synthesis (n=24), linked, unsubstituted | 24 CDPglycerol + Diglucosyl-1,2 diisoheptadecanoylglycerol <-> 24 CMP + 24 H+ + Isoheptadecanoyllipoteichoic acid (n=24), linked, unsubstituted | cytosol | 2.7.8.12 | - | -
TECA2SI17: Isoheptadecanoyl-lipoteichoic acid synthesis n=24 linked glucose substituted | Isoheptadecanoyllipoteichoic acid (n=24), linked, unsubstituted + 24 UDPglucose <-> 24 H+ + Isoheptadecanoyllipoteichoic acid (n=24), linked, glucose substituted + 24 UDP | cytosol | - | - | -
TECA3SI17: Isoheptadecanoyl-lipoteichoic acid synthesis n=24 unlinked D-alanine substituted | 24 D-alanine + 24 ATP + Isoheptadecanoyllipoteichoic acid (n=24), linked, unsubstituted -> 24 AMP + 24 H2O + Isoheptadecanoyllipoteichoic acid (n=24), linked, D-alanine substituted + 24 Diphosphate | cytosol | - | CN43_RS13730 | -
TECA5SI17: isoheptadecanoyl-lipoteichoic acid synthesis (n=24), linked, N-acetylglucosamine substituted | Isoheptadecanoyllipoteichoic acid (n=24), linked, unsubstituted + 24 UDP-N-acetyl-alpha-D-glucosamine(2-) <-> 24 H+ + Isoheptadecanoyllipoteichoic acid (n=24), linked, N-acetyl-D-glucosamine + 24 UDP | cytosol | 2.7.8.- | - | -
PGAMT: phosphoglucosamine mutase | D-Glucosamine 1-phosphate <-> D-Glucosamine 6-phosphate | cytosol | 5.4.2.10 | 760805.3.1499_3.peg | -
SGAT: Stearoyl-glycerol-3-phosphate O-acyltransferase | Glycerol 3-phosphate + Stearoyl-CoA (n-C18:0CoA) -> 1-octadecanoyl-sn-glycerol 3-phosphate + CoA | cytosol | - | CN43_RS03695 and CN43_RS07315 | -
SUDPMGT: Stearoyl-UDP-glucosyltransferase monoglucosyl | 1,2-Diacyl-sn-glycerol (dioctadecanoyl, n-C18:0) + UDPglucose -> H+ + Monoglucosyl-1,2 distearoylglycerol + UDP | cytosol | - | - | -
SUDPDGT: Stearoyl-UDP-glucosyltransferase diglucosyl | Monoglucosyl-1,2 distearoylglycerol + UDPglucose -> Diglucosyl-1,2 distearoylglycerol + H+ + UDP | cytosol | - | - | -
TECA1S180: stearoyl-lipoteichoic acid synthesis (n=24), linked, unsubstituted | 24 CDPglycerol + Diglucosyl-1,2 distearoylglycerol <-> 24 CMP + 24 H+ + Stearoyllipoteichoic acid (n=24), linked, unsubstituted | cytosol | 2.7.8.12 | - | -
TECA2S180: Stearoyl-lipoteichoic acsd synthesis n=24 linked glucose substituted | Stearoyllipoteichoic acid (n=24), linked, unsubstituted + 24 UDPglucose <-> 24 H+ + Stearoyllipoteichoic acid (n=24), linked, glucose substituted + 24 UDP | cytosol | - | - | -
TECA3S180: Stearoyl-lipoteichoic acid synthesis n=24 unlinked D-alanine substituted | 24 D-alanine + 24 ATP + Stearoyllipoteichoic acid (n=24), linked, unsubstituted -> 24 AMP + 24 H2O + 24 Diphosphate + Stearoyllipoteichoic acid (n=24), linked, D-alanine substituted | cytosol | - | CN43_RS13730 | -
TECA5S180: stearoyl-lipoteichoic acid synthesis (n=24), linked, N-acetylglucosamine substituted | Stearoyllipoteichoic acid (n=24), linked, unsubstituted + 24 UDP-N-acetyl-alpha-D-glucosamine(2-) <-> 24 H+ + Stearoyllipoteichoic acid (n=24), linked, N-acetyl-D-glucosamine + 24 UDP | cytosol | 2.7.8.- | - | -
TDG3PACT: Tetradecanoyl-CoA(myristoyl)-glycerol-3-phosphate O-acyltransferase | Glycerol 3-phosphate + Tetradecanoyl-CoA (n-C14:0CoA) <-> 1-tetradecanoyl-sn-glycerol 3-phosphate + CoA | cytosol | - | CN43_RS03695 and CN43_RS07315 | -
TDPDRE: DTDP-4-Dehydrorhamnose 3, 5-Epimerase | dTDP-4-dehydro-6-deoxy-alpha-D-glucose(2-) -> dTDP-4-dehydro-6-deoxy-L-mannose(2-) | cytosol | 5.1.3.13 | CN43_RS05070 | -
TECA1SAI17: anteisoheptadecanoyl-lipoteichoic acid synthesis (n=24), linked, unsubstituted | 24 CDPglycerol + Diglucosyl-1,2 dianteisoheptadecanoylglycerol <-> Anteisoheptadecanoyllipoteichoic acid (n=24), linked, unsubstituted + 24 CMP + 24 H+ | cytosol | 2.7.8.12 | - | -
TECA2SAI17: Anteisoheptadecanoyl-lipoteichoic acid synthesis n=24 linked glucose substituted | Anteisoheptadecanoyllipoteichoic acid (n=24), linked, unsubstituted + 24 UDPglucose <-> Anteisoheptadecanoyllipoteichoic acid (n=24), linked, glucose substituted + 24 H+ + 24 UDP | cytosol | - | - | -
TECA3SAI17: Anteisoheptadecanoyl-lipoteichoic acid synthesis n=24 unlinked D-alanine substituted | Anteisoheptadecanoyllipoteichoic acid (n=24), linked, unsubstituted + 24 D-alanine + 24 ATP -> Anteisoheptadecanoyllipoteichoic acid (n=24), linked, D-alanine substituted + 24 AMP + 24 H2O + 24 Diphosphate | cytosol | - | CN43_RS13730 | -
TECA5SAI17: anteisoheptadecanoyl-lipoteichoic acid synthesis (n=24), linked, N-acetylglucosamine substituted | Anteisoheptadecanoyllipoteichoic acid (n=24), linked, unsubstituted + 24 UDP-N-acetyl-alpha-D-glucosamine(2-) <-> Anteisoheptadecanoyllipoteichoic acid (n=24), linked, N-acetyl-D-glucosamine + 24 H+ + 24 UDP | cytosol | 2.7.8.- | - | -
TECA3S140: Myristoyl-lipoteichoic acid synthesis n=24 unlinked D-alanine substituted | 24 D-alanine + 24 ATP + Myristoyllipoteichoic acid (n=24), linked, unsubstituted -> 24 AMP + 24 H2O + Myristoyllipoteichoic acid (n=24), linked, D-alanine substituted + 24 Diphosphate | cytosol | - | CN43_RS13730 | -
TECA3S160: Palmitoyl-lipoteichoic acid synthesis n=24 unlinked D-alanine substituted | 24 D-alanine + 24 ATP + Palmitoyllipoteichoic acid (n=24), linked, unsubstituted -> 24 AMP + 24 H2O + Palmitoyllipoteichoic acid (n=24), linked, D-alanine substituted + 24 Diphosphate | cytosol | - | CN43_RS13730 | -
TECA3SAI15: Anteisopentadecanoyl-lipoteichoic acid synthesis n=24 unlinked D-alanine substituted | Anteisopentadecanoyllipoteichoic acid (n=24), linked, unsubstituted + 24 D-alanine + 24 ATP -> Anteisopentadecanoyllipoteichoic acid (n=24), linked, D-alanine substituted + 24 AMP + 24 H2O + 24 Diphosphate | cytosol | - | CN43_RS13730 | -
TECA3SI14: Isotetradecanoyl-lipoteichoic acid synthesis n=24 unlinked D-alanine substituted | 24 D-alanine + 24 ATP + Isotetradecanoyllipoteichoic acid (n=24), linked, unsubstituted -> 24 AMP + 24 H2O + Isotetradecanoyllipoteichoic acid (n=24), linked, D-alanine substituted + 24 Diphosphate | cytosol | - | CN43_RS13730 | -
TECA3SI15: Isopentadecanoyl-lipoteichoic acid synthesis n=24 unlinked D-alanine substituted | 24 D-alanine + 24 ATP + Isopentadecanoyllipoteichoic acid (n=24), linked, unsubstituted -> 24 AMP + 24 H2O + Isopentadecanoyllipoteichoic acid (n=24), linked, D-alanine substituted + 24 Diphosphate | cytosol | - | CN43_RS13730 | -
TECA3SI16: Isohexadecanoyl-lipoteichoic acid synthesis n=24 unlinked D-alanine substituted | 24 D-alanine + 24 ATP + Isohexadecanoyllipoteichoic acid (n=24), linked, unsubstituted -> 24 AMP + 24 H2O + Isohexadecanoyllipoteichoic acid (n=24), linked, D-alanine substituted + 24 Diphosphate | cytosol | - | CN43_RS13730 | -
UAPGR: UDP-N-acetylenolpyruvoylglucosamine reductase | H+ + NADPH + UDP-N-acetyl-3-O-(1-carboxyvinyl)-D-glucosamine -> NADP+ + UDP-N-acetylmuramate | cytosol | 1.1.1.158 | CN43_RS09645 | -
UAMAS: UDP-N-acetylmuramoyl-L-alanine synthetase | L-alanine + ATP + UDP-N-acetylmuramate -> ADP + H+ + phosphate + UDP-N-acetylmuramoyl-L-alanine | cytosol | 6.3.2.8 | CN43_RS10260 | -
UAMAGS: UDP-N-acetylmuramoyl-L-alanyl-D-glutamate synthetase | ATP + D-Glutamate + UDP-N-acetylmuramoyl-L-alanine -> ADP + H+ + phosphate + UDP-N-acetylmuramoyl-L-alanyl-D-glutamate | cytosol | 6.3.2.9 | CN43_RS06540 | -
UAAGDS: UDP-N-acetylmuramoyl-L-alanyl-D-glutamyl-meso-2,6-diaminopimelate synthetase | meso-2,6-Diaminoheptanedioate + ATP + UDP-N-acetylmuramoyl-L-alanyl-D-glutamate -> ADP + H+ + phosphate + UDP-N-acetylmuramoyl-L-alanyl-D-gamma-glutamyl-meso-2,6-diaminopimelate | cytosol | 6.3.2.13 | - | -
UGMDDS: UDP-N-acetylmuramoyl-L-alanyl-D-glutamyl-meso-2,6-diaminopimeloyl-D-alanyl-D-alanine synthetase | D-Alanyl-D-alanine + ATP + UDP-N-acetylmuramoyl-L-alanyl-D-gamma-glutamyl-meso-2,6-diaminopimelate -> ADP + H+ + phosphate + UDP-N-acetylmuramoyl-L-alanyl-D-glutamyl-meso-2,6-diaminopimeloyl-D-alanyl-D-alanine | cytosol | 6.3.2.15 | - | -
UDCPDPS: Undecaprenyl diphosphate synthase | Farnesyl diphosphate + 8 Isopentenyl diphosphate -> 8 Diphosphate + Undecaprenyl diphosphate | cytosol | 2.5.1.31 | CN43_RS04685 | -
URFGTT | 2-Octaprenyl-6-methoxy-1,4-benzoquinone + S-Adenosyl-L-methionine -> 2-Octaprenyl-3-methyl-6-methoxy-1,4-benzoquinone + S-Adenosyl-L-homocysteine + H+ | cytosol | 2.1.1.- | 760805.3.1516_13.peg | -

Genes: CN43_RS13740, CN43_RS13735, CN43_RS13745, CN43_RS13730, 760805.3.959_5_4.peg, CN43_RS05665, CN43_RS03695, CN43_RS07315, CN43_RS04980, CN43_RS13360, CN43_RS05110, CN43_RS12835, 760805.3.1499_3.peg, CN43_RS05070, CN43_RS06545, CN43_RS06540, CN43_RS10260, CN43_RS09645, CN43_RS04685, 760805.3.1516_13.peg